AGORA2 Streptococcus salivarius K12: Nucleotide interconversion
Organism: Streptococcus salivarius K12
68 reactions and 48 genes.

1. 2,3-Cyclic UMP 3-nucleotidohydrolase (23PDE2), EC 3.1.4.16
   2,3-cyclic UMP(1-) + Water -> 3-UMP(2-) + proton  (cytosol)
   Genes: RSSL_RS00905 or WP_037597337.1
   MetaNetX MNXR34

2. 2,3-Cyclic CMP 3-nucleotidohydrolase (23PDE4), EC 3.1.4.16
   2,3-Cyclic CMP + Water -> 3-cmp + proton  (cytosol)
   Genes: RSSL_RS00905 or WP_037597337.1
   MetaNetX MNXR35

3. 2,3-Cyclic AMP 3-nucleotidohydrolase (23PDE7), EC 3.1.4.16
   2,3-Cyclic AMP + Water -> 3-AMP(2-) + proton  (cytosol)
   Genes: WP_037597337.1 or RSSL_RS00905
   MetaNetX MNXR36

4. 2,3-Cyclic GMP 3-nucleotidohydrolase (23PDE9), EC 3.1.4.16
   2,3-Cyclic GMP + Water -> 3-GMP + proton  (cytosol)
   Genes: RSSL_RS00905 or WP_037597337.1
   MetaNetX MNXR37

5. Adenylate Kinase (ADK1), EC 2.7.4.3
   AMP + ATP <-> 2 ADP  (cytosol)
   Genes: 1200793.3.1892_17.peg
   Rhea 12976; KEGG R00127; MetaNetX MNXR95450

6. adenylate kinase (Inorganic triphosphate) (ADK2), EC 2.7.4.3
   AMP + triphosphate(5-) <-> ADP + Diphosphate  (cytosol)
   Genes: RSSL_RS09730 or WP_002892078.1
   MetaNetX MNXR480

7. Adentylate Kinase (GTP) (ADK3), EC 2.7.4.10, 2.7.4.4
   AMP + GTP <-> ADP + GDP  (cytosol)
   Genes: 1200793.3.1892_17.peg
   MetaNetX MNXR95452

8. Adenylate Cyclase (ADNCYC), EC 4.6.1.1
   ATP -> 3,5-cyclic AMP(1-) + Diphosphate  (cytosol)
   Genes: (WP_037598302.1 or RSSL_RS07405) or (RSSL_RS07405 or WP_037598302.1)
   Rhea 15392; KEGG R00089; MetaNetX MNXR95444

9. ADPribose Diphosphatase (ADPRDP), EC 3.6.1.13
   ADPribose + Water -> AMP + 2 proton + alpha-D-Ribose 5-phosphate  (cytosol)
   Genes: WP_002890318.1 or RSSL_RS02835
   MetaNetX MNXR95480

10. Adenylosuccinate Synthase (ADSS), EC 6.3.4.4
   L-aspartate + GTP + IMP -> N6-(1,2-Dicarboxyethyl)-AMP + GDP + 2 proton + hydrogenphosphate  (cytosol)
   Genes: 1200793.3.1920.peg
   Rhea 15756; KEGG R01135; MetaNetX MNXR95495

11. 3, 5-Bisphosphate Nucleotidase (BPNT), EC 3.1.3.7, 3.1.3.97
   Water + adenosine 3,5-bismonophosphate(4-) -> AMP + hydrogenphosphate  (cytosol)
   Rhea 10043; KEGG R00188; MetaNetX MNXR96321

12. ATPcytidine 5-Phosphotransferase (CYTDK1), EC 2.7.1.213, 2.7.1.48
   ATP + Cytidine -> ADP + CMP + proton  (cytosol)
   Genes: RSSL_RS04150 or WP_002890688.1
   Rhea 24677; KEGG R00513; MetaNetX MNXR97041

13. cytidine kinase (GTP) (CYTDK2), EC 2.7.1.213, 2.7.1.48
   Cytidine + GTP -> CMP + GDP + proton  (cytosol)
   Genes: RSSL_RS04150 or WP_002890688.1
   Rhea 28165; KEGG R00517; MetaNetX MNXR97042

14. Cytidylate Kinase (CMP) (CYTK1), EC 2.7.4.14, 2.7.4.25
   ATP + CMP <-> ADP + CDP  (cytosol)
   Genes: WP_002890865.1 or RSSL_RS04895
   Rhea 11603; KEGG R00512; MetaNetX MNXR97047

15. adenylate kinase (CTP) (ADK5)
   AMP + CTP <-> ADP + CDP  (cytosol)
   Genes: 1200793.3.1892_17.peg

16. Nucleoside-Diphosphate Kinase (ATP:CDP) (NDPK3), EC 2.7.4.6
   ATP + CDP <-> ADP + CTP  (cytosol)
   Genes: RSSL_RS05715 or WP_002891053.1
   Rhea 25240; KEGG R00570; MetaNetX MNXR101936

17. ribonucleoside-triphosphate reductase (CTP) (RNTR3), EC 1.17.4.2
   CTP + Reduced thioredoxin -> dCTP + Water + Oxidized thioredoxin  (cytosol)
   Genes: RSSL_RS09940
   KEGG R02022; MetaNetX MNXR104076

18. adenylate kinase (dCTP) (ADK8)
   AMP + dCTP <-> ADP + dCDP  (cytosol)
   Genes: 1200793.3.1892_17.peg

19. Cytidylate Kinase (dCMP) (CYTK2), EC 2.7.4.13, 2.7.4.14, 2.7.4.25
   ATP + dCMP <-> ADP + dCDP  (cytosol)
   Genes: WP_002890865.1 or RSSL_RS04895
   Rhea 25097; KEGG R01665; MetaNetX MNXR97053

20. Nucleoside-Diphosphate Kinase (ATP:dCDP) (NDPK7), EC 2.7.4.6
   ATP + dCDP <-> ADP + dCTP  (cytosol)
   Genes: RSSL_RS05715 or WP_002891053.1
   Rhea 27681; KEGG R02326; MetaNetX MNXR101939

21. Ribonucleoside-Diphosphate Reductase (CDP) (RNDR3), EC 1.17.4.1
   CDP + Reduced thioredoxin -> dCDP + Water + Oxidized thioredoxin  (cytosol)
   Genes: RSSL_RS00910 and RSSL_RS04090 and RSSL_RS04085
   KEGG R02024; MetaNetX MNXR104064

22. Deoxyguanylate Kinase (dGMP:ATP) (DGK1), EC 2.7.4.12, 2.7.4.13, 2.7.4.8
   ATP + dGMP <-> ADP + dGDP  (cytosol)
   Genes: (RSSL_RS07320 or WP_002884259.1) or (WP_002884259.1 or RSSL_RS07320)
   Rhea 12700; KEGG R02090; MetaNetX MNXR97320

23. adenylate kinase (dGTP) (ADK9)
   AMP + dGTP <-> ADP + dGDP  (cytosol)
   Genes: 1200793.3.1892_17.peg

24. Nucleoside-Diphosphate Kinase (ATP:dGDP) (NDPK5), EC 2.7.4.6
   ATP + dGDP <-> ADP + dGTP  (cytosol)
   Genes: RSSL_RS05715 or WP_002891053.1
   Rhea 27693; KEGG R01857; MetaNetX MNXR96118

25. Deoxyuridine Kinase (ATP:Deoxyuridine) (DURIK1), EC 2.7.1.145, 2.7.1.21
   ATP + Deoxyuridine -> ADP + dUMP + proton  (cytosol)
   Genes: RSSL_RS06170 or WP_021144015.1
   Rhea 28209; KEGG R02099; MetaNetX MNXR97817

26. Thymidylate Synthase (TMDS), EC 2.1.1.45
   dUMP + 5,10-Methylenetetrahydrofolate -> 7,8-Dihydrofolate + dTMP  (cytosol)
   Genes: 1200793.3.528_20.peg
   KEGG R02101; MetaNetX MNXR104889

27. DTMP Kinase (DTMPK), EC 2.7.4.12, 2.7.4.13, 2.7.4.9
   ATP + dTMP -> ADP + dTDP  (cytosol)
   Genes: RSSL_RS02510 or WP_002890218.1
   Rhea 13520; KEGG R02094; MetaNetX MNXR97804

28. adenylate kinase (dTTP) (ADK10)
   AMP + dTTP <-> ADP + dTDP  (cytosol)
   Genes: 1200793.3.1892_17.peg

29. Nucleoside-Diphosphate Kinase (ATP:dTDP) (NDPK4), EC 2.7.4.6
   ATP + dTDP <-> ADP + dTTP  (cytosol)
   Genes: RSSL_RS05715 or WP_002891053.1
   Rhea 27685; KEGG R02093; MetaNetX MNXR101937

30. ATP:dUMP Phosphotransferase (URIDK3), EC 3.2.1.18
   ATP + dUMP <-> ADP + dUDP  (cytosol)
   Genes: (RSSL_RS07320 or WP_002884259.1) or WP_002890218.1
   MetaNetX MNXR70065

31. adenylate kinase (dUTP) (ADK11)
   AMP + dUTP <-> ADP + dUDP  (cytosol)
   Genes: 1200793.3.1892_17.peg

32. Nucleoside-Diphosphate Kinase (ATP:dUDP) (NDPK6), EC 2.7.4.6
   ATP + dUDP <-> ADP + dUTP  (cytosol)
   Genes: RSSL_RS05715 or WP_002891053.1
   Rhea 28585; KEGG R02331; MetaNetX MNXR101938

33. Deoxyuridine Phosphorylase (DURIPP), EC 2.4.2.1, 2.4.2.2, 2.4.2.3, 2.4.2.4
   Deoxyuridine + hydrogenphosphate <-> 2-Deoxy-D-ribose 1-phosphate + uracil  (cytosol)
   Genes: (RSSL_RS04985 or RSSL_RS04965) or (WP_002891129.1 or RSSL_RS06025) or (WP_037597762.1 or WP_002890880.1)
   Rhea 22827; KEGG R02484; MetaNetX MNXR97818

34. IMP Dehydrogenase (IMPD), EC 1.1.1.205
   Water + IMP + Nicotinamide adenine dinucleotide -> proton + Nicotinamide adenine dinucleotide - reduced + Xanthosine 5-phosphate  (cytosol)
   Genes: 1200793.3.1116_19.peg
   Rhea 11711; KEGG R01130; MetaNetX MNXR100830

35. GMP Synthase (GMPS2), EC 6.3.5.2
   ATP + L-glutamine + Water + Xanthosine 5-phosphate -> AMP + L-glutamate + GMP + 2 proton + Diphosphate  (cytosol)
   Genes: 1200793.3.1979_17.peg
   Rhea 11683; KEGG R01231; MetaNetX MNXR100384

36. Guanylate Kinase (GMP:ATP) (GK1), EC 2.7.4.8
   ATP + GMP <-> ADP + GDP  (cytosol)
   Genes: (WP_002884259.1 or RSSL_RS07320) or (RSSL_RS07320 or WP_002884259.1)
   Rhea 20783; KEGG R00332; MetaNetX MNXR100144

37. guanylate kinase (GMPdATP) (GK2), EC 2.7.4.8
   dATP + GMP <-> dADP + GDP  (cytosol)
   Genes: WP_002884259.1 or RSSL_RS07320
   MetaNetX MNXR69139

38. adenylate kinase (dATP) (ADK7)
   AMP + dATP <-> ADP + dADP  (cytosol)
   Genes: 1200793.3.1892_17.peg

39. Nucleoside-Diphosphate Kinase (ATP:dADP) (NDPK8), EC 2.7.4.6
   ATP + dADP <-> ADP + dATP  (cytosol)
   Genes: RSSL_RS05715 or WP_002891053.1
   Rhea 27677; KEGG R01137; MetaNetX MNXR101940

40. ATP:AMP Phosphotransferase Ec:2.7.4.11 (r0345)
   ATP + dAMP(2-) <-> ADP + dADP  (cytosol)
   Genes: RSSL_RS09730 or WP_002892078.1
   MetaNetX MNXR68634

41. 5-Nucleotidase (GMP) (NTD9), EC 3.1.3.5
   GMP + Water -> Guanosine + hydrogenphosphate  (cytosol)
   Genes: WP_037597824.1 or RSSL_RS05400
   Rhea 27717; KEGG R01227; MetaNetX MNXR100381

42. Guanosine Aminohydrolase (r1384), EC 3.5.4.15
   Guanosine + Water + proton <-> Ammonium + xanthosine  (cytosol)
   Genes: RSSL_RS04340 or WP_002890736.1
   KEGG R02145; MetaNetX MNXR105466

43. Purine-Nucleoside Phosphorylase (Xanthosine) (PUNP7), EC 2.4.2.-, 2.4.2.1
   hydrogenphosphate + xanthosine <-> alpha-D-Ribose 1-phosphate + Xanthine  (cytosol)
   Genes: (RSSL_RS04985 or RSSL_RS04965) or (WP_002890880.1 or WP_037597762.1)
   Rhea 27641; KEGG R02297; MetaNetX MNXR103349

44. Purine-Nucleoside Phosphorylase (Adenosine) (PUNP1), EC 2.4.2.1
   Adenosine + hydrogenphosphate <-> Adenine + alpha-D-Ribose 1-phosphate  (cytosol)
   Genes: (RSSL_RS04965 or RSSL_RS04985) or (WP_037597762.1 or WP_002890880.1)
   Rhea 27645; KEGG R01561; MetaNetX MNXR103343

45. 5-Nucleotidase (XMP) (NTD10), EC 3.1.3.5
   Water + Xanthosine 5-phosphate -> hydrogenphosphate + xanthosine  (cytosol)
   Genes: WP_037597824.1 or RSSL_RS05400
   Rhea 28533; KEGG R02719; MetaNetX MNXR102029

46. Inosine hydrolase (INSH), EC 3.2.2.8
   Water + Inosine -> Hypoxanthine + D-ribose  (cytosol)
   Genes: WP_002890440.1
   MetaNetX MNXR69281

47. Nucleoside-Diphosphate Kinase (ATP:GDP) (NDPK1), EC 2.7.4.6
   ATP + GDP <-> ADP + GTP  (cytosol)
   Genes: RSSL_RS05715 or WP_002891053.1
   Rhea 27689; KEGG R00330; MetaNetX MNXR96119

48. Nucleoside-Diphosphate Kinase (ATP:DIDP) (NDPK10), EC 2.7.4.6
   ATP + dIDP <-> ADP + dITP(4-)  (cytosol)
   Genes: WP_002891053.1
   Rhea 30942; KEGG R03530; MetaNetX MNXR101934

49. Nucleoside-Diphosphate Kinase (ATP:UDP) (NDPK2), EC 2.7.4.6
   ATP + UDP <-> ADP + UTP  (cytosol)
   Genes: 1200793.3.1095_16.peg
   Rhea 25101; KEGG R00156; MetaNetX MNXR101935

50. CTP Synthase (NH3) (CTPS1), EC 6.3.4.2
   ATP + Ammonium + UTP -> ADP + CTP + 2 proton + hydrogenphosphate  (cytosol)
   Genes: RSSL_RS00875 or (RSSL_RS09305 or WP_037598503.1)
   Rhea 16600; KEGG R00571; MetaNetX MNXR96944

51. UTPcytidine 5-phosphotransferase (CYTDK4), EC 2.7.1.48
   Cytidine + UTP -> CMP + proton + UDP  (cytosol)
   Genes: RSSL_RS04150 or WP_002890688.1
   MetaNetX MNXR73672

52. ribonucleoside-triphosphate reductase (UTP) (RNTR4), EC 1.17.4.2
   Reduced thioredoxin + UTP -> dUTP + Water + Oxidized thioredoxin  (cytosol)
   Genes: RSSL_RS09940
   KEGG R02023; MetaNetX MNXR104079

53. Uridine triphosphate:AMP phosphotransferase (UTPATPT), EC 2.7.4.10
   AMP + UTP <-> ADP + UDP  (cytosol)
   Genes: 1200793.3.1892_17.peg
   MetaNetX MNXR73615

54. ATP:nucleoside-phosphate phosphotransferase (NPPH)
   ATP + Nucleoside phosphate <-> ADP + Nucleoside diphosphate  (cytosol)
   Genes: WP_002884259.1 or RSSL_RS07320

55. 5-Nucleotidase (dAMP) (NTD6), EC 3.1.3.5, 3.1.3.89
   dAMP(2-) + Water -> 2-deoxyadenosine + hydrogenphosphate  (cytosol)
   Genes: RSSL_RS05400 or WP_037597824.1
   Rhea 29374; KEGG R02088; MetaNetX MNXR102036

56. Deoxyadenosine Deaminase (DADA), EC 3.5.4.4
   2-deoxyadenosine + Water + proton -> Deoxyinosine + Ammonium  (cytosol)
   Genes: WP_002891164.1 or RSSL_RS06175
   Rhea 28193; KEGG R02556; MetaNetX MNXR97076

57. 5-Nucleotidase (AMP) (NTD7), EC 3.1.3.5
   AMP + Water -> Adenosine + hydrogenphosphate  (cytosol)
   Genes: WP_037597824.1 or RSSL_RS05400
   Rhea 29378; KEGG R00183; MetaNetX MNXR102037

58. Adenosine Kinase (ADNK1), EC 2.7.1.20, 2.7.1.74
   Adenosine + ATP -> ADP + AMP + proton  (cytosol)
   Genes: WP_037597583.1 or RSSL_RS03255
   Rhea 20827; KEGG R00185; MetaNetX MNXR95456

59. 5-Nucleotidase (dGMP) (NTD8), EC 3.1.3.5, 3.1.3.89
   dGMP + Water -> Deoxyguanosine + hydrogenphosphate  (cytosol)
   Genes: WP_037597824.1 or RSSL_RS05400
   Rhea 29382; KEGG R01968; MetaNetX MNXR102038

60. Ribonucleoside-Diphosphate Reductase (ADP) (RNDR1), EC 1.17.4.1
   ADP + Reduced thioredoxin -> dADP + Water + Oxidized thioredoxin  (cytosol)
   Genes: RSSL_RS04085 and RSSL_RS00910 and RSSL_RS04090
   KEGG R02017; MetaNetX MNXR104060

61. Ribonucleoside-Diphosphate Reductase (GDP) (RNDR2), EC 1.17.4.1
   GDP + Reduced thioredoxin -> dGDP + Water + Oxidized thioredoxin  (cytosol)
   Genes: RSSL_RS04085 and RSSL_RS00910 and RSSL_RS04090
   KEGG R02019; MetaNetX MNXR104062

62. Ribonucleoside-Diphosphate Reductase (UDP) (RNDR4), EC 1.17.4.1
   Reduced thioredoxin + UDP -> dUDP + Water + Oxidized thioredoxin  (cytosol)
   Genes: RSSL_RS04085 and RSSL_RS04090 and RSSL_RS00910
   KEGG R02018; MetaNetX MNXR104066

63. ribonucleoside-triphosphate reductase (ATP) (RNTR1), EC 1.17.4.2
   ATP + Reduced thioredoxin -> dATP + Water + Oxidized thioredoxin  (cytosol)
   Genes: RSSL_RS09940
   KEGG R02014; MetaNetX MNXR104070

64. ribonucleoside-triphosphate reductase (GTP) (RNTR2), EC 1.17.4.2
   GTP + Reduced thioredoxin -> dGTP + Water + Oxidized thioredoxin  (cytosol)
   Genes: RSSL_RS09940
   KEGG R02020; MetaNetX MNXR104073

65. Thymidine Kinase (ATP:Thymidine) (TMDK1), EC 2.7.1.145, 2.7.1.21
   ATP + Thymidine -> ADP + dTMP + proton  (cytosol)
   Genes: WP_021144015.1 or RSSL_RS06170
   KEGG R01567; MetaNetX MNXR104885

66. UMP Kinase (UMPK), EC 2.7.4.14, 2.7.4.22, 2.7.4.4
   ATP + UMP <-> ADP + UDP  (cytosol)
   Genes: (WP_002892078.1 or RSSL_RS09730) or (RSSL_RS07320 or WP_002884259.1)
   KEGG R00158; MetaNetX MNXR105118

67. ITPcytidine 5-phosphotransferase (CYTDK3), EC 2.7.4.14
   Cytidine + ITP(3-) -> CMP + proton + IDP(3-)  (cytosol)
   Genes: WP_002890865.1 or RSSL_RS04895
   MetaNetX MNXR73711

68. Nucleoside-Diphosphate Kinase (ATP:IDP) (NDPK9), EC 2.7.4.6
   ATP + IDP(3-) <-> ADP + ITP(3-)  (cytosol)
   Genes: RSSL_RS05715 or WP_002891053.1
   Rhea 30350; KEGG R00722; MetaNetX MNXR101941

Genes: RSSL_RS00905, WP_037597337.1, 1200793.3.1892_17.peg, RSSL_RS09730, WP_002892078.1, WP_037598302.1, RSSL_RS07405, WP_037597583.1, RSSL_RS03255, WP_002890318.1, RSSL_RS02835, 1200793.3.1920.peg, RSSL_RS00875, RSSL_RS09305, WP_037598503.1, RSSL_RS04150, WP_002890688.1, WP_002890865.1, RSSL_RS04895, WP_002891164.1, RSSL_RS06175, RSSL_RS07320, WP_002884259.1, RSSL_RS02510, WP_002890218.1, RSSL_RS06170, WP_021144015.1, RSSL_RS04985, RSSL_RS04965, WP_002891129.1, RSSL_RS06025, WP_037597762.1, WP_002890880.1, 1200793.3.1979_17.peg, 1200793.3.1116_19.peg, WP_002890440.1, RSSL_RS05715, WP_002891053.1, 1200793.3.1095_16.peg, WP_037597824.1, RSSL_RS05400, RSSL_RS04085, RSSL_RS00910, RSSL_RS04090, RSSL_RS09940, 1200793.3.528_20.peg, RSSL_RS04340, WP_002890736.1